Biosynthesis of unsaturated fatty acids in Helicobacter pylori OK113
Subsystem of Path2Models BMID000000142197, a genome-scale metabolic model of Helicobacter pylori OK113. It holds 5 reactions and 4 genes.
The model assigns no subsystems; reactions are grouped by the KEGG pathway of their KEGG reaction, so a group may be only a fragment of its pathway. Arrows are two-way because the pipeline did not curate directions.

reaction | equation | compartment | EC | gene rule | PMID
MNXR1839_i: R07765 | H(+) + NADH(2-) + (2E)-Octadecenoyl-[acp] <=> Octadecanoyl-[acyl-carrier protein] + NAD(+) | intracellular | 1.3.1.93 | HPOK113_0203 | -
MNXR148_i: R07764 | H2O + (2E)-Octadecenoyl-[acp] <=> 3-Hydroxyoctadecanoyl-[acp] | intracellular | 4.2.1.134 | HPOK113_0027 | -
MNXR192_i: R07763 | H(+) + 3-Oxostearoyl-[acp] + NADPH <=> 3-Hydroxyoctadecanoyl-[acp] + NADP(+) | intracellular | 1.1.1.100 | HPOK113_0577 | -
MNXR60504_i: R07759 | H(+) + 3-oxooctadecanoyl-CoA(4-) + NADPH <=> 3-hydroxyoctadecanoyl-CoA(4-) + NADP(+) | intracellular | 1.1.1.-, 1.1.1.211, 1.1.1.330 | HPOK113_0577 | -
MNXR36453_i: R07762 | CO(2) + 3-Oxostearoyl-[acp] + holo-[acyl-carrier protein] <=> carboxyacetyl-[acyl-carrier protein] + palmitoyl-[acyl-carrier protein] | intracellular | 2.3.1.179, 2.3.1.199, 2.3.1.41 | HPOK113_0575 | -